Arginine and proline metabolism in Acinetobacter radioresistens NIPH 2130
Subsystem of AGORA2 Acinetobacter radioresistens NIPH 2130, a genome-scale metabolic model of Acinetobacter radioresistens NIPH 2130, version 2.01. It holds 22 reactions and 29 genes.

1. 1-Pyrroline-4-hydroxy-2-carboxylate aminohydrolase (decyclizing) (1P4H2CBXLAH), EC 3.5.4.22
   1-Pyrroline-4-hydroxy-2-carboxylate + Water + proton <=> 2,5-Dioxopentanoate + Ammonium  (cytosol)
   Genes: g.31202.CDS.934
   MetaNetX MNXR93752

2. acetylglutamate kinase (ACGK), EC 2.7.2.8
   N-acetyl-L-glutamate(2-) + ATP => N-acetyl-L-gamma-glutamyl phosphate(3-) + ADP  (cytosol)
   Genes: 1217674.3.2059_19_1.peg
   MetaNetX MNXR382

3. N-acetylornithine carbamoyltransferase (ACOCT), EC 2.1.3.9
   N(2)-acetyl-L-ornithine + Carbamoyl phosphate => N-Acetyl-L-citrulline + hydrogenphosphate  (cytosol)
   Genes: 1217674.3.peg.323
   MetaNetX MNXR8742

4. acetylornithine transaminase (ACOTA), EC 2.6.1.11
   N(2)-acetyl-L-ornithine + 2-Oxoglutarate <=> 2-acetamido-5-oxopentanoate + L-glutamate  (cytosol)
   Genes: 1217674.3.329_7.peg
   MetaNetX MNXR30610

5. glutamate 5-kinase (GLU5K), EC 2.7.2.11
   ATP + L-glutamate => ADP + L-Glutamate 5-phosphate  (cytosol)
   Genes: 1217674.3.2517.peg
   MetaNetX MNXR32778

6. allophanate hydrolase (ALPHNH), EC 3.5.1.54
   Allophanate + Water + 3 proton => 2 Carbon dioxide + 2 Ammonium  (cytosol)
   Genes: g.31202.CDS.898
   MetaNetX MNXR81667

7. Arginine succinyltransferase (AST), EC 2.3.1.109
   L-arginine + Succinyl-CoA => Coenzyme A + proton + N2-Succinyl-L-arginine  (cytosol)
   Genes: g.31202.CDS.2841
   MetaNetX MNXR879

8. Succinylarginine dihydrolase (SADH), EC 2.6.1.69
   2 Water + 2 proton + N2-Succinyl-L-arginine => Carbon dioxide + 2 Ammonium + N2-Succinyl-L-ornithine  (cytosol)
   Genes: g.31202.CDS.2039
   MetaNetX MNXR84149

9. Succinylornithine transaminase (SOTA), EC 2.6.1.81
   2-Oxoglutarate + N2-Succinyl-L-ornithine => L-glutamate + N2-Succinyl-L-glutamate 5-semialdehyde  (cytosol)
   Genes: g.31202.CDS.2315
   MetaNetX MNXR32423

10. Succinylglutamic semialdehyde dehydrogenase (SGSAD), EC 1.2.1.71
   Water + Nicotinamide adenine dinucleotide + N2-Succinyl-L-glutamate 5-semialdehyde => 2 proton + Nicotinamide adenine dinucleotide - reduced + N2-Succinyl-L-glutamate  (cytosol)
   Genes: g.31202.CDS.2454
   MetaNetX MNXR4831

11. Succinylglutamate desuccinylase (SGDS), EC 3.5.1.96
   Water + N2-Succinyl-L-glutamate => L-glutamate + Succinate  (cytosol)
   Genes: g.31202.CDS.2180 or g.31202.CDS.2180
   MetaNetX MNXR32394

12. putative succinylornthine synthesis (hypothetical reaction) (HYPSUCORNS)
   Ornithine + Succinate => Water + N2-Succinyl-L-ornithine  (cytosol)

13. L-Erythro-4-Hydroxyglutamate:2-Oxoglutarate Aminotransferase (EHGLAT), EC 2.6.1.1
   2-Oxoglutarate + erythro-4-hydroxy-L-glutamate(1-) => 4-hydroxy-2-oxoglutarate(2-) + L-glutamate  (cytosol)
   Genes: g.31202.CDS.2101 or g.31202.CDS.1657 or g.31202.CDS.683 or g.31202.CDS.2056 or g.31202.CDS.273 or g.31202.CDS.1229
   MetaNetX MNXR33771

14. gamma-glutamyl-gamma aminobutyric acid dehydrogenase (GGGABADr), EC 1.2.1.-
   gamma-glutamyl-gamma-butyraldehyde + Water + Nicotinamide adenine dinucleotide phosphate <=> gamma-glutamyl-gamma aminobutyric acid + 2 proton + Nicotinamide adenine dinucleotide phosphate - reduced  (cytosol)
   Genes: g.31202.CDS.1904
   MetaNetX MNXR2598

15. Gamma-glutamyl-gamma aminobutyric acid dehydrogenase, NAD (GGGABARr), EC 1.2.1.-
   gamma-glutamyl-gamma-butyraldehyde + Water + Nicotinamide adenine dinucleotide <=> gamma-glutamyl-gamma aminobutyric acid + 2 proton + Nicotinamide adenine dinucleotide - reduced  (cytosol)
   Genes: g.31202.CDS.1904
   MetaNetX MNXR85589

16. methylthioadenosine nucleosidase (MTAN), EC 3.2.2.16
   5-Methylthioadenosine + Water => 5-Methylthio-D-ribose + Adenine  (cytosol)
   Genes: g.31202.CDS.1105 and g.31202.CDS.1105
   MetaNetX MNXR3638

17. L-ProlineNADP+ 5-oxidoreductase (P5CRyr), EC 1.5.1.2
   Nicotinamide adenine dinucleotide phosphate + L-proline <=> 1-Pyrroline-5-carboxylate + 2 proton + Nicotinamide adenine dinucleotide phosphate - reduced  (cytosol)
   Genes: 1217674.3.peg.1025
   MetaNetX MNXR7299

18. L-ProlineNAD+ 5-Oxidoreductase (PRO1x), EC 1.5.1.2, 1.5.99.8
   Nicotinamide adenine dinucleotide + L-proline => 1-Pyrroline-5-carboxylate + 2 proton + Nicotinamide adenine dinucleotide - reduced  (cytosol)
   Genes: g.31202.CDS.1222
   Rhea 14108; KEGG R01248; MetaNetX MNXR102303

19. Proline Dehydrogenase (PROD2), EC 1.5.-.-, 1.5.99.8
   Flavin adenine dinucleotide oxidized + L-proline => 1-Pyrroline-5-carboxylate + Flavin adenine dinucleotide reduced + proton  (cytosol)
   Genes: g.31202.CDS.760
   KEGG R10507; MetaNetX MNXR103187

20. Proline dehydrogenase (trans-4-Hydroxy-L-proline) (PROD3), EC 1.5.99.8
   trans-4-hydroxy-L-proline + Flavin adenine dinucleotide oxidized <=> L-1-Pyrroline-3-hydroxy-5-carboxylate + Flavin adenine dinucleotide reduced + proton  (cytosol)
   Genes: g.31202.CDS.760
   MetaNetX MNXR85051

21. N-succinyl-L-citrulline desuccinylase (spontaneous) (SUCCITRDSs)
   Water + N-succinyl-L-citrulline => L-citrulline + proton + Succinate  (cytosol)

22. urease (UREA), EC 3.5.1.5
   Water + 2 proton + Urea => Carbon dioxide + 2 Ammonium  (cytosol)
   Genes: (g.31202.CDS.2110 and g.31202.CDS.1968 and g.31202.CDS.2790) or (g.31202.CDS.2321 and g.31202.CDS.2739 and g.31202.CDS.2883 and g.31202.CDS.2673)
   MetaNetX MNXR84402